De Novo Triacylglycerol Biosynthesis TG(18:0/20:3(5Z,8Z,11Z)/22:5(4Z,7Z,10Z,13Z,16Z)) (SMP0074752, PW075768)

Organism: Bos taurus
Category: Metabolic

Reactions:
1. NADH + Dihydroxyacetone phosphate + Hydrogen Ion => NAD + Glycerol 3-phosphate; catalyst: Glycerol-3-phosphate dehydrogenase [NAD(+)], cytoplasmic (GPD1)
2. Stearoyl-CoA + Glycerol 3-phosphate => Coenzyme A + LPA(18:0/0:0); catalyst: Dihydroxyacetone phosphate acyltransferase (GNPAT)
3. Transport: LPA(18:0/0:0) [Mitochondrial Outer Membrane] => LPA(18:0/0:0) [Endoplasmic Reticulum Membrane]
4. LPA(18:0/0:0) + Meadoyl-CoA => Coenzyme A + PA(18:0/20:3(5Z,8Z,11Z)); catalyst: 1-acyl-sn-glycerol-3-phosphate acyltransferase alpha (AGPAT1)
5. Water + PA(18:0/20:3(5Z,8Z,11Z)) => DG(18:0/20:3(5Z,8Z,11Z)/0:0) + Phosphate; catalyst: Lipin 1 (LPIN1)
6. Osbondoyl-CoA + DG(18:0/20:3(5Z,8Z,11Z)/0:0) => Coenzyme A + TG(18:0/20:3(5Z,8Z,11Z)/22:5(4Z,7Z,10Z,13Z,16Z)); catalyst: Diacylglycerol O-acyltransferase 1 (DGAT1)

Linked pathways:
Glycolysis via Dihydroxyacetone phosphate

Proteins:
Glycerol-3-phosphate dehydrogenase [NAD(+)], cytoplasmic (GPD1, Q5EA88); Dihydroxyacetone phosphate acyltransferase (GNPAT, A4IF87); Lipin 1 (LPIN1, E1BPE8); Diacylglycerol O-acyltransferase 1 (DGAT1, Q8MK44); 1-acyl-sn-glycerol-3-phosphate acyltransferase alpha (AGPAT1, Q95JH2)

Metabolites:
Coenzyme A; DG(18:0/20:3(5Z,8Z,11Z)/0:0); Dihydroxyacetone phosphate; Glycerol 3-phosphate; Hydrogen Ion; LPA(18:0/0:0); Meadoyl-CoA; NAD; NADH; Osbondoyl-CoA; PA(18:0/20:3(5Z,8Z,11Z)); Phosphate; Stearoyl-CoA; TG(18:0/20:3(5Z,8Z,11Z)/22:5(4Z,7Z,10Z,13Z,16Z)); Water

Summary:
A triglyceride (TG, triacylglycerol, TAG, or triacylglyceride) is an ester derived from glycerol and three fatty acids. Triglycerides are the main constituents of body fat in humans and other animals, as well as vegetable fat. They are also present in the blood to enable the bidirectional transference of adipose fat and blood glucose from the liver, and are a major component of human skin oils (Wikipedia). De novo biosynthesis of triglycerides is also known as the phosphatidic acid pathway, and it is mainly associated with the liver and adipose tissue. All membrane-localized enzymes are coloured dark green in the image. First, dihydroxyacetone phosphate (or glycerone phosphate) from glycolysis is used by the cytosolic enzyme glycerol-3-phosphate dehydrogenase [NAD(+)] to synthesize sn-glycerol 3-phosphate. Second, the mitochondrial outer membrane enzyme glycerol-3-phosphate acyltransferase esterifies an acyl-group to the sn-1 position of sn-glycerol 3-phosphate to form 1-acyl-sn-glycerol 3-phosphate (lysophosphatidic acid or LPA). The next three steps are localized to the endoplasmic reticulum membrane. The enzyme 1-acyl-sn-glycerol-3-phosphate acyltransferase converts LPA into phosphatidic acid (1,2-diacyl-sn-glycerol 3-phosphate) by esterifying an acyl-group to the sn-2 position of the glycerol backbone. Next, magnesium-dependent phosphatidate phosphatase catalyzes the conversion of phosphatidic acid into diacylglycerol. Last, the enzyme diacylglycerol O-acyltransferase synthesizes triacylglycerol from diacylglycerol and a fatty acyl-CoA.